One subsystem of KBase model GCF_001280225.1, a genome-scale metabolic model of Buchnera aphidicola (Aphis glycines): 10 reactions and 8 genes.
The model file names no subsystems; reactions are grouped by the subsystem or pathway that their identifiers have in BiGG, VMH, KEGG or MetaCyc, so a group may be only a fragment of its pathway.

1. 5-Amino-2-oxopentanoate:2-oxoglutarate aminotransferase, EC 2.6.1.9
   2-Oxoglutarate + L-histidinol-phosphate <=> L-Glutamate + imidazole acetol-phosphate  (cytosol)
   Genes: IX46_RS00510

2. 1-(5-phospho-D-ribosyl)-ATP:diphosphate phospho-alpha-D-ribosyl-transferase, EC 2.4.2.17
   ATP + PRPP => PPi + H+ + Phosphoribosyl-ATP  (cytosol)
   Genes: IX46_RS00500

3. Phosphoribosyl-ATP pyrophosphohydrolase, EC 3.6.1.31
   H2O + Phosphoribosyl-ATP => PPi + 2 H+ + Phosphoribosyl-AMP  (cytosol)
   Genes: IX46_RS00535

4. 1-(5-phospho-D-ribosyl)-AMP 1,6-hydrolase, EC 3.5.4.19
   H2O + Phosphoribosyl-AMP <=> phosphoribosylformiminoaicar-phosphate  (cytosol)
   Genes: IX46_RS00535

5. N-(5'-Phospho-D-ribosylformimino)-5-amino-1- (5''-phospho-D-ribosyl)-4-imidazolecarboxamide ketol-isomerase, EC 5.3.1.16
   H+ + phosphoribosylformiminoaicar-phosphate <=> phosphoribulosylformimino-AICAR-phosphate  (cytosol)
   Genes: IX46_RS00525

6. Imidazole-glycerol-3-phosphate synthase, EC 2.4.2.-, 4.1.3.-, 4.3.2.10
   L-Glutamine + phosphoribulosylformimino-AICAR-phosphate => L-Glutamate + 2 H+ + D-erythro-imidazol-glycerol-phosphate + AICAR  (cytosol)
   Genes: IX46_RS00520 and IX46_RS00530

7. D-erythro-1-(Imidazol-4-yl)glycerol 3-phosphate hydro-lyase, EC 4.2.1.19
   D-erythro-imidazol-glycerol-phosphate => H2O + imidazole acetol-phosphate  (cytosol)
   Genes: IX46_RS00515

8. L-Histidinol-phosphate phosphohydrolase, EC 3.1.3.15
   H2O + L-histidinol-phosphate => Phosphate + L-Histidinol  (cytosol)
   Genes: IX46_RS00515

9. L-Histidinol:NAD+ oxidoreductase, EC 1.1.1.23
   NAD + L-Histidinol <=> NADH + H+ + L-Histidinal  (cytosol)
   Genes: IX46_RS00505

10. L-Histidinal:NAD+ oxidoreductase, EC 1.1.1.23
   H2O + NAD + L-Histidinal => NADH + 2 H+ + L-Histidine  (cytosol)
   Genes: IX46_RS00505

Genes: IX46_RS00510, IX46_RS00500, IX46_RS00515, IX46_RS00505, IX46_RS00535, IX46_RS00525, IX46_RS00520, IX46_RS00530

Subsystem: Histidine metabolism